Published model iSB619: Aminosugar metabolism
Organism: Staphylococcus aureus subsp. aureus N315
2 reactions and 3 genes.
The model file names no subsystems; reactions are grouped by the subsystem or pathway that their identifiers have in BiGG, VMH, KEGG or MetaCyc, so a group may be only a fragment of its pathway.

1. UDP-N-acetyl-D-glucosamine 2-epimerase (Hydrolysis) (UAG2EMA), EC 3.2.1.183, 5.1.3.14, 5.1.3.7
   H2O + UDP-N-acetyl-D-glucosamine ⇌ N-Acetyl-D-mannosamine + H+ + UDP  (cytosol)
   Genes: SA1913 or (SA0150 or SA0159)

2. UDP-N-acetylglucosamine 4-epimerase (UAG4Ei), EC 5.1.3.2, 5.1.3.7
   UDP-N-acetyl-D-glucosamine → UDP-N-acetyl-D-galactosamine  (cytosol)

Genes: SA1913, SA0150, SA0159